Cardiolipin Biosynthesis CL(i-13:0/i-21:0/i-17:0/i-17:0) (SMP0060048, PW060994)

Organism: Homo sapiens
Category: Disease

Summary:
Cardiolipin (CL) is an important component of the inner mitochondrial membrane where it constitutes about 20% of the total lipid composition. It is essential for the optimal function of numerous enzymes that are involved in mitochondrial energy metabolism. (Wikipedia) Cardiolipin biosynthesis occurs mainly in the mitochondria, but there also exists an alternative synthesis route for CDP-diacylglycerol that takes place in the endoplasmic reticulum. This second route may supplement this pathway. All membrane-localized enzymes are coloured dark green in the image. First, dihydroxyacetone phosphate (or glycerone phosphate) from glycolysis is used by the cytosolic enzyme glycerol-3-phosphate dehydrogenase [NAD(+)] to synthesize sn-glycerol 3-phosphate. Second, the mitochondrial outer membrane enzyme glycerol-3-phosphate acyltransferase esterifies an acyl-group to the sn-1 position of sn-glycerol 3-phosphate to form 1-acyl-sn-glycerol 3-phosphate (lysophosphatidic acid or LPA). Third, the enzyme 1-acyl-sn-glycerol-3-phosphate acyltransferase converts LPA into phosphatidic acid (PA or 1,2-diacyl-sn-glycerol 3-phosphate) by esterifying an acyl-group to the sn-2 position of the glycerol backbone. PA is then transferred to the inner mitochondrial membrane to continue cardiolipin synthesis. Fourth, magnesium-dependent phosphatidate cytidylyltransferase catalyzes the conversion of PA into CDP-diacylglycerol. Fifth, CDP-diacylglycerol--glycerol-3-phosphate 3-phosphatidyltransferase synthesizes phosphatidylglycerophosphate (PGP). Sixth, phosphatidylglycerophosphatase and protein-tyrosine phosphatase dephosphorylates PGP to form phosphatidylglycerol (PG). Last, cardiolipin synthase catalyzes the synthesis of cardiolipin by transferring a phosphatidyl group from a second CDP-diacylglycerol to PG. It requires a divalent metal cation cofactor. Newly synthesized cardiolipins undergo remodeling, a process carried out by the enzyme tafazzin. A mutated tafazzin gene disrupts this post-synthetic remodeling and causes Barth syndrome (BTHS), an X-linked human disease (PMID: 16973164). BTHS patients seem to lack acyl specificity and consequently, many potential cardiolipin species can exist (PMID: 16226238).

Proteins:
Phosphatidate cytidylyltransferase 2 (CDS2, O95674); Cardiolipin synthase (CRLS1, Q9UJA2); CDP-diacylglycerol--glycerol-3-phosphate 3-phosphatidyltransferase, mitochondrial (PGS1, Q32NB8); Glycerol-3-phosphate acyltransferase 1, mitochondrial (GPAM, Q9HCL2); Glycerol-3-phosphate dehydrogenase [NAD(+)], cytoplasmic (GPD1, P21695); Phosphatidylglycerophosphatase and protein-tyrosine phosphatase 1 (PTPMT1, Q8WUK0); 1-acyl-sn-glycerol-3-phosphate acyltransferase epsilon (AGPAT5, Q9NUQ2)

Metabolites:
CDP-DG(i-13:0/i-21:0); CDP-DG(i-17:0/i-17:0); CL(i-13:0/i-21:0/i-17:0/i-17:0); Coenzyme A; Cytidine monophosphate; Cytidine triphosphate; Dihydroxyacetone phosphate; Glycerol 3-phosphate; Hydrogen Ion; Isoheneicosanoyl-CoA; Isotridecanoyl-CoA; LPA(i-13:0/0:0); NAD; NADH; PA(i-13:0/i-21:0); PG(i-13:0/i-21:0); PGP(i-13:0/i-21:0); Phosphate; Pyrophosphate; Water

Steps:
1. NADH + Dihydroxyacetone phosphate + Hydrogen Ion => NAD + Glycerol 3-phosphate; catalysed by Glycerol-3-phosphate dehydrogenase [NAD(+)], cytoplasmic (GPD1)
2. Isotridecanoyl-CoA + Glycerol 3-phosphate => Coenzyme A + LPA(i-13:0/0:0); catalysed by Glycerol-3-phosphate acyltransferase 1, mitochondrial (GPAM)
3. LPA(i-13:0/0:0) + Isoheneicosanoyl-CoA => Coenzyme A + PA(i-13:0/i-21:0); catalysed by 1-acyl-sn-glycerol-3-phosphate acyltransferase epsilon (AGPAT5)
4. Cytidine triphosphate + PA(i-13:0/i-21:0) => CDP-DG(i-13:0/i-21:0) + Pyrophosphate; catalysed by Phosphatidate cytidylyltransferase 2 (CDS2); EC 2.7.7.41
5. CDP-DG(i-13:0/i-21:0) + Glycerol 3-phosphate => Cytidine monophosphate + PGP(i-13:0/i-21:0); catalysed by CDP-diacylglycerol--glycerol-3-phosphate 3-phosphatidyltransferase, mitochondrial (PGS1); EC 2.7.8.5
6. PGP(i-13:0/i-21:0) + Water => PG(i-13:0/i-21:0) + Phosphate; catalysed by Phosphatidylglycerophosphatase and protein-tyrosine phosphatase 1 (PTPMT1)
7. CDP-DG(i-17:0/i-17:0) + PG(i-13:0/i-21:0) => Cytidine monophosphate + CL(i-13:0/i-21:0/i-17:0/i-17:0); catalysed by Cardiolipin synthase (CRLS1)

Linked pathways:
Glycolysis via Dihydroxyacetone phosphate

References:
PMID 16678169, PMID 21173190, PMID 22409430, PMID 18238778, PMID 16460752, PMID 24549054, PMID 7772607, PMID 14702039, PMID 17974005